A KEGG organism pathway
Organism: Haemophilus influenzae 723 (Prokaryotes > Bacteria > other Gammaproteobacteria > Haemophilus)
Projected from a reference pathway through KEGG orthologs, so not all of it need apply to this organism.

Reactions:
* L-Methionine => S-Adenosyl-L-methionine. Orthophosphate + Diphosphate + S-Adenosyl-L-methionine <=> ATP + L-Methionine + H2O (R00177, EC 2.5.1.6). Catalysed by S-adenosylmethionine synthetase: metK (NTHI723_00473).
* 3-Dehydroshikimate => 3,5-Dehydroshikimate. 3-Dehydroshikimate + NADP+ <=> 3,5-Dehydroshikimate + NADPH + H+ (R12885, EC 1.1.1.25). Catalysed by shikimate dehydrogenase: NTHI723_00963, aroE (NTHI723_01047).

Compounds on the reference map, across all species:
S-Adenosyl-L-methionine; Acetyl-CoA; Oxaloacetate; L-Aspartate; L-Methionine; Phosphoenolpyruvate; L-Tryptophan; L-Phenylalanine; L-Tyrosine; Malonyl-CoA; Anthranilate; Agmatine; p-Coumaroyl-CoA; Chorismate; Prephenate; Caffeoyl-CoA; Geranylgeranyl diphosphate; Feruloyl-CoA; trans-Cinnamate; trans,trans-Farnesyl diphosphate; Indole; Shikimate; Coniferyl alcohol; Squalene; Bergaptol; Xanthotoxol; (S)-2,3-Epoxysqualene; 1-O-Galloyl-beta-D-glucose; 3-(2-Hydroxyphenyl)propanoate; Gallate; Scopolin; Bergapten; Scopoletin; trans-2-Hydroxycinnamate; Xanthotoxin; Isopimpinellin; Dihydrocoumarin; 3-Dehydroshikimate; 5-Hydroxyxanthotoxin; Indoleglycerol phosphate; p-Coumaroylagmatine; Pentagalloylglucose; DIMBOA-glucoside; trans-beta-D-Glucosyl-2-hydroxycinnamate; Nicotianamine; (+)-Pinoresinol; cis-2-Hydroxycinnamate; cis-beta-D-Glucosyl-2-hydroxycinnamate; Coumarin; Zeaxanthin; Dronabinol; Cannabidiol; Gramine; Hordatine A; Hordatine B; Crocetin; Crocin; beta-Amyrin; Echinocystic acid; Ginsenoside Rg1; Quillaic acid; Angelicin; Esculetin; Fraxetin; Marmesin; Psoralen; Scoparone; Umbelliferone; Deoxypodophyllotoxin; Dihydroanhydropodorhizol; Lariciresinol; Matairesinol; Cannabidiolic acid; Podophyllotoxin; 3-Hydroxyindolin-2-one; Indolin-2-one; 2'-Deoxymugineic acid; 3''-Deamino-3''-oxonicotianamine; Mugineic acid; 3-Epihydroxymugineic acid; 3-Epihydroxy-2'-deoxymugineic acid; HBOA; DIBOA; DIBOA-glucoside; Picrocrocin; Safranal; Oleanolic acid; trans-Crocetin (beta-D-glucosyl) (beta-D-gentibiosyl) ester; TRIBOA-glucoside; Isoscopoletin; Osthenol; Demethylsuberosin; Secoisolariciresinol; Feruloylagmatine; (+)-Columbianetin; Crocetin dialdehyde; (3S)-3-Hydroxycyclocitral; Dammarenediol-II; beta-D-Glucosyl crocetin; Bis(beta-D-glucosyl) crocetin; beta-D-Gentiobiosyl crocetin; Cannabigerolate; 3,5,7-Trioxododecanoyl-CoA; 2,4-Dihydroxy-6-pentylbenzoate; (-)-Lariciresinol; (-)-Pinoresinol; (+)-Secoisolariciresinol; Ginsenoside Rb1; Protopanaxadiol; Protopanaxatriol; Ginsenoside Rd; Ginsenoside Rg3; Ginsenoside F2; Ginsenoside F1; beta-Citraurin; Bursehernin; (-)-5'-Demethylyatein; Pluviatolide; 6-Hydroxyferuloyl-CoA; 3-(Aminomethyl)indole; (1H-Indol-3-yl)-N-methylmethanamine; Delta9-Tetrahydrocannabinolate; Sideretin; 2,4-Dihydroxycinnamoyl-CoA; Ginsenoside C-K; (20S)-Ginsenoside Rh2; Ginsenoside Rh1; Bergamottin; Epoxybergamottin; 6',7'-Dihydroxybergamottin; 3,5-Dehydroshikimate; 5,8-Dihydroxypsoralen; 8-Hydroxybergapten; 6,7,8-Trihydroxycoumarin; Quillaic acid 3-O-beta-D-glucuronide; Quillaic acid 3-O-beta-D-galactosyl-1,2-beta-D-glucuronide; Quillaic acid 3-O-beta-D-xylosyl-1,3-(beta-D-galactosyl-1,2)-beta-D-glucuronide; Quillaic acid 3-O-alpha-L-rhamnosyl-1,3-(beta-D-galactosyl-1,2)-beta-D-glucuronide; Quillaic acid 3-O-beta-D-xylosyl-1,3-(beta-D-galactosyl-1,2)-beta-D-glucuronide-28-O-beta-D-fucoside; Quillaic acid 3-O-alpha-L-rhamnosyl-1,3-(beta-D-galactosyl-1,2)-beta-D-glucuronide-28-O-beta-D-fucoside; Quillaic acid 3-O-beta-D-xylosyl-1,3-(beta-D-galactosyl-1,2)-beta-D-glucuronide-28-O-alpha-L-rhamnosyl-1,2-beta-D-fucoside; Quillaic acid 3-O-alpha-L-rhamnosyl-1,3-(beta-D-galactosyl-1,2)-beta-D-glucuronide-28-O-alpha-L-rhamnosyl-1,2-beta-D-fucoside; Quillaic acid 3-O-beta-D-xylosyl-1,3-(beta-D-galactosyl-1,2)-beta-D-glucuronide-28-O-beta-D-xylosyl-1,4-alpha-L-rhamnosyl-1,2-beta-D-fucoside; Quillaic acid 3-O-alpha-L-rhamnosyl-1,3-(beta-D-galactosyl-1,2)-beta-D-glucuronide-28-O-beta-D-xylosyl-1,4-alpha-L-rhamnosyl-1,2-beta-D-fucoside; Quillaic acid 3-O-beta-D-xylosyl-1,3-(beta-D-galactosyl-1,2)-beta-D-glucuronide-28-O-beta-D-xylosyl-1,3-beta-D-xylosyl-1,4-alpha-L-rhamnosyl-1,2-beta-D-fucoside; Quillaic acid 3-O-alpha-L-rhamnosyl-1,3-(beta-D-galactosyl-1,2)-beta-D-glucuronide-28-O-beta-D-xylosyl-1,3-beta-D-xylosyl-1,4-alpha-L-rhamnosyl-1,2-beta-D-fucoside; Quillaic acid 3-O-beta-D-xylosyl-1,3-(beta-D-galactosyl-1,2)-beta-D-glucuronide-28-O-beta-D-apiosyl-1,3-beta-D-xylosyl-1,4-alpha-L-rhamnosyl-1,2-beta-D-fucoside; Quillaic acid 3-O-alpha-L-rhamnosyl-1,3-(beta-D-galactosyl-1,2)-beta-D-glucuronide-28-O-beta-D-apiosyl-1,3-beta-D-xylosyl-1,4-alpha-L-rhamnosyl-1,2-beta-D-fucoside; Quillaic acid 3-O-beta-D-xylosyl-1,3-(beta-D-galactosyl-1,2)-beta-D-glucuronide 28-O-beta-D-apiosyl-1,3-beta-D-xylosyl-1,4-(beta-D-glucosyl-1,3)-alpha-L-rhamnosyl-1,2-(alpha-L-rhamnosyl-1,3)-4-O-acetyl-beta-D-fucoside

The pathway described above: Biosynthesis of various plant secondary metabolites - Haemophilus influenzae 723
KEGG pathway hix00999
Class: Metabolism > Biosynthesis of other secondary metabolites

Related pathways:
* Glycolysis / Gluconeogenesis; Citrate cycle (TCA cycle); Cysteine and methionine metabolism; Phenylalanine, tyrosine and tryptophan biosynthesis; Terpenoid backbone biosynthesis
